AGORA2 Escherichia coli KTE126: Unassigned
Organism: Escherichia coli KTE126
5 reactions and 10 genes.

1. Propanoate:CoA ligase (AMP-forming) irreversible (r0318i)
   ATP + H+ + Propionate → Propinol adenylate + Diphosphate  (cytosol)
   Genes: A1YC_RS22955 or WP_001552212.1

2. Propinol Adenylate:Coa Ligase (AMP-Forming) Ec:6.2.1.17 Ec:6.2.1.1 (r0220)
   Propinol adenylate + CoA ⇌ AMP + H+ + Propanoyl-CoA  (cytosol)
   Genes: WP_001552212.1 or A1YC_RS22955

3. ATP:(R)-Glycerate 3-Phosphotransferase Ec:2.7.1.31 (r0339)
   ATP + D-glycerate → 3-Phospho-D-glycerate + ADP + H+  (cytosol)
   Genes: (WP_001552539.1 or WP_001552337.1 or A1YC_RS15090 or A1YC_RS21655) or (A1YC_RS05615 or WP_001296097.1 or A1YC_RS09865)

4. Isocitrate:NADP+ Oxidoreductase (Decarboxylating) Ec:1.1.1.42 (r0422)
   Isocitrate + NADP+ ⇌ oxalatosuccinate(3-) + H+ + NADPH  (cytosol)
   Genes: A1YC_RS11920

5. Oxalosuccinate:NADP+ Oxidoreductase (Decarboxylating) Ec:1.1.1.42 (r0082)
   oxalatosuccinate(3-) + H+ → 2-Oxoglutarate + CO2  (cytosol)
   Genes: A1YC_RS11920

Genes: A1YC_RS11920, WP_001552212.1, A1YC_RS22955, WP_001552539.1, WP_001552337.1, A1YC_RS15090, A1YC_RS21655, A1YC_RS05615, WP_001296097.1, A1YC_RS09865